Porphyrin and chlorophyll metabolism in Clostridioides difficile 630
Subsystem of Clostridium difficile 630 (csbl/Jenior_CdifficileGENRE_2021), a genome-scale metabolic model of Clostridioides difficile 630. It holds 14 reactions and 11 genes.
The model file names no subsystems; reactions are grouped by the subsystem or pathway that their identifiers have in BiGG, VMH, KEGG or MetaCyc, so a group may be only a fragment of its pathway.

- 2 5-Aminolevulinate → 2 H2O + H+ + Porphobilinogen in the cytosol. 5-aminolevulinate hydro-lyase (adding 5-aminolevulinate and cyclizing; porphobilinogen-forming) (EC 4.2.1.24), encoded by 272563_._8_._peg_._3582.
- H2O + 4 Porphobilinogen → 4 NH3 + Hydroxymethylbilane in the cytosol. porphobilinogen:(4-[2-carboxyethyl]-3-[carboxymethyl]pyrrol-2-yl)methyltransferase (hydrolysing) (EC 2.5.1.61, 4.3.1.8), encoded by 272563_._8_._peg_._3584.
- Hydroxymethylbilane ⇌ H2O + UroporphyrinogenIII in the cytosol. Hydroxymethylbilane hydro-lyase(cyclizing) (EC 4.2.1.75), encoded by 272563_._8_._peg_._3583.
- H+ + L-Threonine phosphate → CO2 + (R)-1-Aminopropan-2-yl phosphate in the cytosol. L-threonine-O-3-phosphate carboxy-lyase (EC 4.1.1.81), encoded by 272563_._8_._peg_._3595.
- ATP + (R)-1-Aminopropan-2-yl phosphate + Adenosylcobyric acid → ADP + Phosphate + H+ + Adenosyl cobinamide phosphate in the cytosol. adenosylcobyric acid:(R)-1-aminopropan-2-yl phosphate ligase (EC 6.3.1.10), encoded by 272563_._8_._peg_._3596.
- GTP + Adenosyl cobinamide phosphate → PPi + H+ + Adenosylcobinamide-GDP in the cytosol. Adenosyl cobinamide phosphate guanyltransferase (EC 2.7.7.62), encoded by 272563_._8_._peg_._3601.
- alpha-Ribazole + Adenosylcobinamide-GDP ⇌ H+ + GMP + Calomide in the cytosol. Adenosylcobalamin 5'-phosphate synthase (EC 2.7.8.26), encoded by 272563_._8_._peg_._3600.
- 4 H2O + 4 ATP + 4 L-Glutamine + Adenosyl cobyrinate diamide → 4 ADP + 4 Phosphate + 4 L-Glutamate + 4 H+ + Adenosylcobyric acid in the cytosol. adenosylcobyric acid synthase (glutamine-hydrolysing) (EC 6.3.5.10), encoded by 272563_._8_._peg_._3598.
- ATP + L-Glutamate + tRNA-Glu → PPi + AMP + H+ + L-Glutamyl-tRNA-Glu in the cytosol. L-Glutamate:tRNA(Glu) ligase (AMP-forming) (EC 6.1.1.17, 6.1.1.24), encoded by 272563_._8_._peg_._60.
- ATP + 1-Aminopropan-2-ol + Adenosylcobyric acid → ADP + Phosphate + H+ + Adenosyl cobinamide in the cytosol. adenosylcobyric acid:(R)-1-aminopropan-2-ol ligase (ADP-forming) (EC 6.3.1.10), encoded by 272563_._8_._peg_._3596.
- ATP + Adenosyl cobinamide → ADP + H+ + Adenosyl cobinamide phosphate in the cytosol. Adenosyl cobinamide kinase (EC 2.7.1.156), encoded by 272563_._8_._peg_._3601.
- GTP + Adenosyl cobinamide → GDP + H+ + Adenosyl cobinamide phosphate in the cytosol. rxn04413 (EC 2.7.1.156), encoded by 272563_._8_._peg_._3601.
- Co2+ + Sirohydrochlorin ⇌ 2 H+ + Cobalt-precorrin 2 in the cytosol. sirohydrochlorin cobalt-lyase (EC 4.99.1.3), encoded by 272563_._8_._peg_._3585.
- Nicotinate ribonucleotide + Dimethylbenzimidazole ⇌ H+ + Niacin + alpha-Ribazole 5'-phosphate in the cytosol. Nicotinate-nucleotide:dimethylbenzimidazole phospho-D-ribosyltransferase (EC 2.4.2.21), encoded by 272563_._8_._peg_._3602.

Genes: 272563_._8_._peg_._3596, 272563_._8_._peg_._3584, 272563_._8_._peg_._3583, 272563_._8_._peg_._60, 272563_._8_._peg_._3582, 272563_._8_._peg_._3595, 272563_._8_._peg_._3601, 272563_._8_._peg_._3598, 272563_._8_._peg_._3585, 272563_._8_._peg_._3600, 272563_._8_._peg_._3602